De Novo Triacylglycerol Biosynthesis TG(22:1(13Z)/20:4(8Z,11Z,14Z,17Z)/20:4(8Z,11Z,14Z,17Z)) (PW157907)

Organism: Bos taurus
Category: Metabolic
Propagated by homology from PW024606

Description:
A triglyceride (TG, triacylglycerol, TAG, or triacylglyceride) is an ester derived from glycerol and three fatty acids. Triglycerides are the main constituents of body fat in humans and other animals, as well as vegetable fat. They are also present in the blood to enable the bidirectional transference of adipose fat and blood glucose from the liver, and are a major component of human skin oils. (Wikipedia) De novo biosynthesis of triglycerides is also known as the phosphatidic acid pathway, and it is mainly associated with the liver and adipose tissue. All membrane-localized enzymes are coloured dark green in the image. First, dihydroxyacetone phosphate (or glycerone phosphate) from glycolysis is used by the cytosolic enzyme glycerol-3-phosphate dehydrogenase [NAD(+)] to synthesize sn-glycerol 3-phosphate. Second, the mitochondrial outer membrane enzyme glycerol-3-phosphate acyltransferase esterifies an acyl-group to the sn-1 position of sn-glycerol 3-phosphate to form 1-acyl-sn-glycerol 3-phosphate (lysophosphatidic acid or LPA). The next three steps are localized to the endoplasmic reticulum membrane. The enzyme 1-acyl-sn-glycerol-3-phosphate acyltransferase converts LPA into phosphatidic acid (1,2-diacyl-sn-glycerol 3-phosphate) by esterifying an acyl-group to the sn-2 position of the glycerol backbone. Next, magnesium-dependent phosphatidate phosphatase catalyzes the conversion of phosphatidic acid into diacylglycerol. Last, the enzyme diacylglycerol O-acyltransferase synthesizes triacylglycerol from diacylglycerol and a fatty acyl-CoA.

Proteins:
Glycerol-3-phosphate dehydrogenase [NAD(+)], cytoplasmic (GPD1, Q5EA88)

Metabolites:
Coenzyme A; DG(22:1(13Z)/20:4(8Z,11Z,14Z,17Z)/0:0); Dihydroxyacetone phosphate; Eicosatetraenoyl-CoA; Erucoyl-CoA; Glycerol 3-phosphate; Hydrogen Ion; LysoPA(22:1(13Z)/0:0); NAD; NADH; PA(22:1(13Z)/20:4(8Z,11Z,14Z,17Z)); Phosphate; TG(22:1(13Z)/20:4(8Z,11Z,14Z,17Z)/20:4(8Z,11Z,14Z,17Z)); Water

Reactions among these elements:
1. Dihydroxyacetone phosphate + NADH => Glycerol 3-phosphate + NAD; catalysed by Glycerol-3-phosphate dehydrogenase [NAD(+)], cytoplasmic (GPD1)
2. Erucoyl-CoA + Glycerol 3-phosphate => Coenzyme A + LysoPA(22:1(13Z)/0:0); catalysed by Glycerol-3-phosphate acyltransferase (GNPAT)
3. LysoPA(22:1(13Z)/0:0) + Eicosatetraenoyl-CoA => Coenzyme A + PA(22:1(13Z)/20:4(8Z,11Z,14Z,17Z)); catalysed by 1-Acyl-sn-glycerol-3-phosphate acyltransferase
4. PA(22:1(13Z)/20:4(8Z,11Z,14Z,17Z)) + Water => DG(22:1(13Z)/20:4(8Z,11Z,14Z,17Z)/0:0) + Phosphate; catalysed by Phosphatidate phosphatase
5. DG(22:1(13Z)/20:4(8Z,11Z,14Z,17Z)/0:0) + Eicosatetraenoyl-CoA => TG(22:1(13Z)/20:4(8Z,11Z,14Z,17Z)/20:4(8Z,11Z,14Z,17Z)) + Coenzyme A; catalysed by Diacylglycerol O-acyltransferase